Path2Models BMID000000141153: Limonene and pinene degradation
Organism: Chlorobium limicola (strain DSM 245 / NBRC 103803)
1 reaction and 1 gene.
The model assigns no subsystems; reactions are grouped by the KEGG pathway of their KEGG reaction, so a group may be only a fragment of its pathway. Arrows are two-way because the pipeline did not curate directions.

1. Aldehyde:NAD+ oxidoreductase, EC 1.2.1.3
   H2O + perillyl aldehyde + NAD(+) <=> 2 H(+) + NADH(2-) + perillate  (intracellular)
   Genes: Clim_2085
   KEGG R06366